factor 430 biosynthesis in Diaphorobacter nitroreducens
Subsystem of Diaphorobacter-nitroreducens (paromita98/RECONSTRUCTION-OF-GENOME-SCALE-METABOLIC-MODEL), a genome-scale metabolic model of Diaphorobacter nitroreducens. It holds 4 reactions and 1 gene.

reaction | equation | compartment | EC | gene rule | PMID
rxn02287_c0: S-Adenosyl-L-methionine:uroporphyrin-III C-methyltransferase | 2 S-Adenosyl-L-methionine + UroporphyrinogenIII ⇌ H+ + 2 S-Adenosyl-homocysteine + Precorrin 2 | cytosol | 2.1.1.107 | NZ_CP016278_1_446737_446018 | -
rxn05005_c0: S-adenosyl-L-methionine:uroporphyrinogen-III C-methyltransferase | S-Adenosyl-L-methionine + UroporphyrinogenIII ⇌ H+ + S-Adenosyl-homocysteine + Precorrin 1 | cytosol | 2.1.1.107 | NZ_CP016278_1_446737_446018 | -
rxn05006_c0: S-adenosyl-L-methionine:precorrin-1 C-methyltransferase | S-Adenosyl-L-methionine + Precorrin 1 ⇌ S-Adenosyl-homocysteine + Precorrin 2 | cytosol | 2.1.1.107 | NZ_CP016278_1_446737_446018 | -
rxn02774_c0: S-Adenosyl-L-methionine:uroporphyrin-III C-methyltransferase | NAD + Precorrin 2 → 2 H+ + NADH + Sirohydrochlorin | cytosol | 1.3.1.76 | - | -